unknown_taxon_SEED_model (freiburgermsu/CommScores): Pentose and glucuronate interconversions
Organism: an organism or community that the file does not name
19 reactions and 34 genes.
The model file names no subsystems; reactions are grouped by the subsystem or pathway that their identifiers have in BiGG, VMH, KEGG or MetaCyc, so a group may be only a fragment of its pathway.

reaction | equation | compartment | EC | gene rule | PMID
ATP:D-ribulose 5-phosphotransferase | ATP + D-Ribulose => ADP + H+ + D-Ribulose5-phosphate | cytosol | 2.7.1.16, 2.7.1.47 | PAg3_S12_assembly.RAST.CDS.607 or PAg3_S12_assembly.RAST.CDS.607_mRNA | -
5-Dehydro-4-deoxy-D-glucuronate ketol-isomerase | 5-Dehydro-4-deoxy-D-glucuronate <=> 2,5-Diketo-3-deoxy-D-gluconate | cytosol | 5.3.1.17 | PAg3_S12_assembly.RAST.CDS.737 or PAg3_S12_assembly.RAST.CDS.737_mRNA | -
2-Dehydro-3-deoxy-D-gluconate:NAD+ 5-oxidoreductase | NAD + 2-keto-3-deoxygluconate <=> NADH + H+ + 2,5-Diketo-3-deoxy-D-gluconate | cytosol | 1.1.1.125, 1.1.1.127 | PAg3_S12_assembly.RAST.CDS.738 or PAg3_S12_assembly.RAST.CDS.764 | -
L Arabinose aldose ketose isomerase | L-Arabinose <=> L-Ribulose | cytosol | 5.3.1.4 | PAg3_S12_assembly.RAST.CDS.608 or PAg3_S12_assembly.RAST.CDS.608_mRNA | -
ATP:L-ribulose 5-phosphotransferase | ATP + L-Ribulose => ADP + H+ + L-ribulose-5-phosphate | cytosol | 2.7.1.16 | PAg3_S12_assembly.RAST.CDS.607 or PAg3_S12_assembly.RAST.CDS.607_mRNA | -
L-ribulose-5-phosphate 4-epimerase | L-ribulose-5-phosphate <=> D-Xylulose5-phosphate | cytosol | 5.1.3.4 | PAg3_S12_assembly.RAST.CDS.364 or PAg3_S12_assembly.RAST.CDS.364_mRNA | -
D xylose aldose ketose isomerase | Xylose <=> D-Lyxulose | cytosol | 5.3.1.5 | PAg3_S12_assembly.RAST.CDS.3743 | -
ATP:D-xylulose 5-phosphotransferase | ATP + D-Lyxulose => ADP + H+ + D-Xylulose5-phosphate | cytosol | 2.7.1.17 | PAg3_S12_assembly.RAST.CDS.3744 or PAg3_S12_assembly.RAST.CDS.3744_mRNA | -
UTP:alpha-D-glucose-1-phosphate uridylyltransferase | UTP + Glucose-1-phosphate => PPi + UDP-glucose | cytosol | 2.7.7.9 | PAg3_S12_assembly.RAST.CDS.2548 or PAg3_S12_assembly.RAST.CDS.2548_mRNA or PAg3_S12_assembly.RAST.CDS.310 or PAg3_S12_assembly.RAST.CDS.310_mRNA | -
UDP glucose NAD plus 6 oxidoreductase | H2O + 2 NAD + UDP-glucose <=> 2 NADH + 3 H+ + UDPglucuronate | cytosol | 1.1.1.22 | PAg3_S12_assembly.RAST.CDS.311 or PAg3_S12_assembly.RAST.CDS.311_mRNA | -
D Galacturonate aldose ketose isomerase | D-Galacturonate <=> D-Tagaturonate | cytosol | 5.3.1.12 | PAg3_S12_assembly.RAST.CDS.2881 or PAg3_S12_assembly.RAST.CDS.2881_mRNA | -
D-Altronate:NAD+ 3-oxidoreductase | NAD + D-Altronate <=> NADH + H+ + D-Tagaturonate | cytosol | 1.1.1.58 | PAg3_S12_assembly.RAST.CDS.2880 or PAg3_S12_assembly.RAST.CDS.2880_mRNA | -
D-Galacturonate aldose-ketose-isomerase | galacturonate <=> D-Tagaturonate | cytosol | 5.3.1.12 | PAg3_S12_assembly.RAST.CDS.2881 or PAg3_S12_assembly.RAST.CDS.2881_mRNA | -
ATP L xylulose 1 phosphotransferase | ATP + L-Lyxulose => ADP + H+ + L-Xylulose 1-phosphate | cytosol | 2.7.1.5 | PAg3_S12_assembly.RAST.CDS.455 or PAg3_S12_assembly.RAST.CDS.455_mRNA | -
D altronate hydro lyase 2 dehydro 3 deoxy D gluconate forming | D-Altronate => H2O + 2-keto-3-deoxygluconate | cytosol | 4.2.1.7 | PAg3_S12_assembly.RAST.CDS.2879 or PAg3_S12_assembly.RAST.CDS.2879_mRNA | -
D-Mannonate:NAD+ 5-oxidoreductase | NAD + D-Mannonate <=> NADH + H+ + D-Fructuronate | cytosol | 1.1.1.57 | PAg3_S12_assembly.RAST.CDS.2515 or PAg3_S12_assembly.RAST.CDS.2515_mRNA | -
D glucuronate aldose ketose isomerase | Glucuronate <=> D-Fructuronate | cytosol | 5.3.1.12 | PAg3_S12_assembly.RAST.CDS.2881 or PAg3_S12_assembly.RAST.CDS.2881_mRNA | -
D-mannonate hydro-lyase | D-Mannonate => H2O + 2-keto-3-deoxygluconate | cytosol | 4.2.1.8 | PAg3_S12_assembly.RAST.CDS.2518 or PAg3_S12_assembly.RAST.CDS.2518_mRNA or PAg3_S12_assembly.RAST.CDS.3391 or PAg3_S12_assembly.RAST.CDS.3391_mRNA | -
L lyxose aldose ketose isomerase | L-Lyxulose <=> L-Lyxose | cytosol | 5.3.1.- | PAg3_S12_assembly.RAST.CDS.456 | -